Glutathione metabolism in Bacteroidales bacterium 52 46 (metagenomic species pangenome msp_1052)
Subsystem of Gut microbiome atlas model msp_1052, a genome-scale metabolic model of Bacteroidales bacterium 52 46 (metagenomic species pangenome msp_1052). It holds 4 reactions.
The model file names no subsystems; reactions are grouped by the subsystem or pathway that their identifiers have in BiGG, VMH, KEGG or MetaCyc, so a group may be only a fragment of its pathway.

- H2O + GSH <=> L-Glutamate + Cys-Gly in the cytosol. glutathione hydralase (periplasmic) (EC 2.3.2.2, 3.4.11.4), no gene assigned.
- H2O + Cys-Gly <=> Glycine + L-Cysteine in the cytosol. membrane alanyl aminopeptidase (EC 3.4.11.2, 3.4.11.1, 3.4.11.23, 3.4.13.3), no gene assigned.
- H2O + 2'-Deoxyribonucleoside diphosphate + Tryparedoxin disulfide => 2 H+ + Ribonucleoside diphosphate + Tryparedoxin in the cytosol. 2'-deoxyribonucleoside-diphosphate:tryparedoxin-disulfide (EC 1.17.4.1), no gene assigned.
- TSH + Ribonucleoside diphosphate => H2O + TSST + 2'-Deoxyribonucleoside diphosphate in the cytosol. 2'-deoxyribonucleoside-diphosphate:trypanothione-disulfide (EC 1.17.4.1), no gene assigned.